# Butanoate metabolism - Streptococcus pyogenes Alab49 (serotype M53)
KEGG pathway stz00650
Organism: Streptococcus pyogenes Alab49 (serotype M53) (Prokaryotes > Bacteria > Bacilli > Streptococcus)
Genes are placed on KEGG's reference pathway by orthology. The organism may not use every step.
Class: Metabolism > Carbohydrate metabolism

Reactions
- Acetyl-CoA <=> Acetoacetyl-CoA. 2 Acetyl-CoA <=> CoA + Acetoacetyl-CoA (R00238, EC 2.3.1.9). Catalysed by acetyl-CoA C-acetyltransferase: SPYALAB49_000157, SPYALAB49_000473, SPYALAB49_001385.
- Acetoacetyl-CoA + Acetyl-CoA => (S)-3-Hydroxy-3-methylglutaryl-CoA. (S)-3-Hydroxy-3-methylglutaryl-CoA + CoA <=> Acetyl-CoA + H2O + Acetoacetyl-CoA (R01978, EC 2.3.3.10). Catalysed by hydroxymethylglutaryl-CoA synthase: SPYALAB49_000713.
- Succinate semialdehyde => Succinate. Succinate semialdehyde + NAD+ + H2O <=> Succinate + NADH + H+ (R00713, EC 1.2.1.16). Catalysed by succinate-semialdehyde dehydrogenase / glutarate-semialdehyde dehydrogenase: SPYALAB49_000809.
- Succinate semialdehyde => Succinate. Succinate semialdehyde + NADP+ + H2O <=> Succinate + NADPH + H+ (R00714, EC 1.2.1.16, 1.2.1.79). Catalysed by succinate-semialdehyde dehydrogenase / glutarate-semialdehyde dehydrogenase: SPYALAB49_000809.
- Acetoacetyl-CoA <=> Acetoacetate. Acetoacetyl-CoA + Acetate <=> Acetoacetate + Acetyl-CoA (R01359, EC 2.8.3.8). Catalysed by acetate CoA/acetoacetate CoA-transferase alpha subunit: SPYALAB49_000158, SPYALAB49_001386; acetate CoA/acetoacetate CoA-transferase beta subunit: atoA (SPYALAB49_001387).
- Propan-2-ol <=> Acetone. Propan-2-ol + NAD+ <=> Acetone + NADH + H+ (R10703, EC 1.1.1.-). Catalysed by alcohol dehydrogenase: SPYALAB49_000832.
- Pyruvate => Acetyl-CoA. Acetyl-CoA + Formate <=> CoA + Pyruvate (R00212, EC 2.3.1.54). Catalysed by formate C-acetyltransferase: pflB (SPYALAB49_001559).
- (R)-Acetoin <=> (R,R)-Butane-2,3-diol. (R,R)-Butane-2,3-diol + NAD+ <=> (R)-Acetoin + NADH + H+ (R02946, EC 1.1.1.4). Catalysed by meso-butanediol dehydrogenase / (S,S)-butanediol dehydrogenase / diacetyl reductase: budC (SPYALAB49_000566).
- Diacetyl => (R)-Acetoin. (R)-Acetoin + NAD+ <=> Diacetyl + NADH + H+ (R02855, EC 1.1.1.303). Catalysed by meso-butanediol dehydrogenase / (S,S)-butanediol dehydrogenase / diacetyl reductase: budC.
- Diacetyl => (S)-Acetoin. Diacetyl + NADH + H+ <=> (S)-Acetoin + NAD+ (R09078, EC 1.1.1.304). Catalysed by meso-butanediol dehydrogenase / (S,S)-butanediol dehydrogenase / diacetyl reductase: budC.
- (S)-Acetoin <=> (S,S)-Butane-2,3-diol. (S,S)-Butane-2,3-diol + NAD+ <=> (S)-Acetoin + NADH + H+ (R03707, EC 1.1.1.76). Catalysed by meso-butanediol dehydrogenase / (S,S)-butanediol dehydrogenase / diacetyl reductase: budC.
- Butanal => Butanoyl-CoA. Butanal + CoA + NAD+ <=> Butanoyl-CoA + NADH + H+ (R01172, EC 1.2.1.10). Catalysed by acetaldehyde dehydrogenase / alcohol dehydrogenase: adh2 (SPYALAB49_000069).
- Butanoyl-CoA <=> Butanoic acid. Butanoyl-CoA + Acetate <=> Butanoic acid + Acetyl-CoA (R01179, EC 2.8.3.8). Catalysed by acetate CoA/acetoacetate CoA-transferase alpha subunit: SPYALAB49_000158, SPYALAB49_001386; acetate CoA/acetoacetate CoA-transferase beta subunit: atoA.
- Glutaconyl-1-CoA => Crotonoyl-CoA. Glutaconyl-1-CoA <=> Crotonoyl-CoA + CO2 (R03028, EC 1.3.8.6, 7.2.4.5). Catalysed by carboxybiotin decarboxylase: SPYALAB49_000888, SPYALAB49_000894; glutaconyl-CoA/methylmalonyl-CoA decarboxylase subunit gamma: gcdC (SPYALAB49_000887), SPYALAB49_000893.
- meso-2,3-Butanediol <=> (R)-Acetoin. meso-2,3-Butanediol + NAD+ <=> (R)-Acetoin + NADH + H+ (R10505, EC 1.1.1.-). Catalysed by meso-butanediol dehydrogenase / (S,S)-butanediol dehydrogenase / diacetyl reductase: budC.

Other genes on the map
- ctfB (SPYALAB49_000159): butyrate--acetoacetate CoA-transferase subunit
